Lactobacillus rhamnosus strain Lrh3 (Tjmoutinho/Lactobacillus): Purine metabolism
Organism: Lacticaseibacillus rhamnosus
52 reactions and 43 genes.
The model file names no subsystems; reactions are grouped by the subsystem or pathway that their identifiers have in BiGG, VMH, KEGG or MetaCyc, so a group may be only a fragment of its pathway.

1. ATP phosphohydrolase (protein-secreting) (rxn00062_c), EC 3.6.1.15, 3.6.1.3, 3.6.1.5
   H2O + ATP → ADP + Phosphate + H+  (cytosol)
   Genes: 47715_._157_._peg_._2192 or 47715_._157_._peg_._2898

2. guanosine-3',5'-bis(diphosphate) 3'-diphosphohydrolase (rxn00242_c), EC 3.1.7.2
   H2O + Guanosine 3',5'-bis(diphosphate) → PPi + GDP  (cytosol)
   Genes: 47715_._157_._peg_._1928

3. ATP:AMP phosphotransferase (rxn00097_c), EC 2.7.4.3
   ATP + AMP + H+ ⇌ 2 ADP  (cytosol)
   Genes: 47715_._157_._peg_._2092

4. 2'-Deoxyguanosine 5'-triphosphate:oxydized-thioredoxin 2'-oxidoreductase (rxn05234_c), EC 1.17.4.2
   GTP + trdrd → H2O + dGTP + trdox  (cytosol)
   Genes: 47715_._157_._peg_._2185

5. ATP:dGDP phosphotransferase (rxn01353_c), EC 2.7.4.6
   ATP + dGDP ⇌ ADP + dGTP  (cytosol)
   Genes: 47715_._157_._peg_._2704

6. ATP:deoxyguanosine 5'-phosphotransferase (rxn01444_c), EC 2.7.1.113
   ATP + Deoxyguanosine ⇌ ADP + H+ + dGMP  (cytosol)
   Genes: (47715_._157_._peg_._1465 and 47715_._157_._peg_._1465) or 47715_._157_._peg_._1465

7. ATP:(d)GMP phosphotransferase (rxn01509_c), EC 2.7.4.12, 2.7.4.8
   ATP + H+ + dGMP ⇌ ADP + dGDP  (cytosol)
   Genes: 47715_._157_._peg_._704 or 47715_._157_._peg_._704

8. 5-phosphoribosylamine:diphosphate phospho-alpha-D-ribosyltransferase (glutamate-amidating) (rxn00790_c), EC 2.4.2.14
   H2O + L-Glutamine + PRPP → PPi + L-Glutamate + H+ + 5-Phosphoribosylamine  (cytosol)
   Genes: (47715_._157_._peg_._1207 or 47715_._157_._peg_._2710) or 47715_._157_._peg_._171

9. 5-Phospho-D-ribosylamine:glycine ligase (ADP-forming) (rxn02895_c), EC 6.3.4.13
   ATP + Glycine + 5-Phosphoribosylamine → ADP + Phosphate + H+ + GAR  (cytosol)
   Genes: 47715_._157_._peg_._1286

10. 10-Formyltetrahydrofolate:5'-phosphoribosylglycinamide formyltransferase (rxn03004_c), EC 2.1.2.2
   10-Formyltetrahydrofolate + GAR ⇌ H+ + Tetrahydrofolate + N-Formyl-GAR  (cytosol)
   Genes: 47715_._157_._peg_._2708 or 47715_._157_._peg_._2708

11. 10-Formyltetrahydrofolate:5'-phosphoribosyl-5-amino-4-imidazolecarboxamide formyltransferase (rxn03137_c), EC 2.1.2.3
   10-Formyltetrahydrofolate + AICAR ⇌ Tetrahydrofolate + FAICAR  (cytosol)
   Genes: 47715_._157_._peg_._2707 and 47715_._157_._peg_._2707

12. IMP 1,2-hydrolase (decyclizing) (rxn00832_c), EC 2.1.2.3, 3.5.4.10
   H2O + IMP ⇌ FAICAR  (cytosol)
   Genes: 47715_._157_._peg_._2707 and 47715_._157_._peg_._2707

13. 5'-Phosphoribosylformylglycinamide:L-glutamine amido-ligase (ADP-forming) (rxn03084_c), EC 6.3.5.3
   H2O + ATP + L-Glutamine + N-Formyl-GAR → ADP + Phosphate + L-Glutamate + H+ + 5'-Phosphoribosylformylglycinamidine  (cytosol)
   Genes: 47715_._157_._peg_._1137 and 47715_._157_._peg_._1138 and 47715_._157_._peg_._1206

14. 2-(Formamido)-N1-(5-phosphoribosyl)acetamidine cyclo-ligase (ADP-forming) (rxn02937_c), EC 6.3.3.1
   ATP + 5'-Phosphoribosylformylglycinamidine ⇌ ADP + Phosphate + H+ + AIR  (cytosol)
   Genes: 47715_._157_._peg_._2709 or 47715_._157_._peg_._2709

15. ATP:GDP phosphotransferase (rxn00237_c), EC 2.7.4.6
   ATP + GDP ⇌ ADP + GTP  (cytosol)
   Genes: 47715_._157_._peg_._2704

16. guanosine:phosphate alpha-D-ribosyltransferase (rxn01548_c), EC 2.4.2.1, 2.4.2.15
   Phosphate + Guanosine ⇌ Guanine + Ribose 1-phosphate  (cytosol)
   Genes: 47715_._157_._peg_._2815

17. GMP:diphosphate 5-phospho-alpha-D-ribosyltransferase (rxn00915_c), EC 2.4.2.22, 2.4.2.7, 2.4.2.8
   PRPP + Guanine → PPi + H+ + GMP  (cytosol)
   Genes: 47715_._157_._peg_._2573

18. inosine-5'-phosphate:NADP+ oxidoreductase (aminating) (rxn00837_c), EC 1.6.6.8, 1.7.1.7
   NADPH + 2 H+ + GMP → NADP + NH3 + IMP  (cytosol)
   Genes: 47715_._157_._peg_._1687

19. IMP:L-aspartate ligase (GDP-forming) (rxn00838_c), EC 6.3.4.4
   GTP + L-Aspartate + IMP → Phosphate + GDP + 2 H+ + Adenylosuccinate  (cytosol)
   Genes: 47715_._157_._peg_._263

20. N6-(1,2-dicarboxyethyl)AMP AMP-lyase (fumarate-forming) (rxn00800_c), EC 4.3.2.2
   Adenylosuccinate ⇌ AMP + Fumarate  (cytosol)
   Genes: (47715_._157_._peg_._2724 or 47715_._157_._peg_._2773) or (47715_._157_._peg_._2724 or 47715_._157_._peg_._2773)

21. 1-(5'-Phosphoribosyl)-5-amino-4-(N-succinocarboxamide)-imidazole AMP-lyase (rxn03136_c), EC 4.3.2.2
   SAICAR ⇌ H+ + Fumarate + AICAR  (cytosol)
   Genes: (47715_._157_._peg_._2724 or 47715_._157_._peg_._2773) or (47715_._157_._peg_._2724 or 47715_._157_._peg_._2773)

22. IMP:NAD+ oxidoreductase (rxn00834_c), EC 1.1.1.205
   H2O + NAD + IMP ⇌ NADH + H+ + XMP  (cytosol)
   Genes: 47715_._157_._peg_._1315 or 47715_._157_._peg_._2840

23. ATP:GMP phosphotransferase (rxn00239_c), EC 2.7.4.8
   ATP + H+ + GMP ⇌ ADP + GDP  (cytosol)
   Genes: 47715_._157_._peg_._704 or 47715_._157_._peg_._704

24. Deoxyguanosine:orthophosphate ribosyltransferase (rxn01446_c), EC 2.4.2.1, 2.4.2.4
   Phosphate + Deoxyguanosine ⇌ Guanine + deoxyribose-1-phosphate  (cytosol)
   Genes: 47715_._157_._peg_._2815

25. Guanine aminohydrolase (rxn01225_c), EC 3.5.4.3
   H2O + H+ + Guanine → NH3 + XAN  (cytosol)
   Genes: 47715_._157_._peg_._3097 or 47715_._157_._peg_._2530

26. XMP:pyrophosphate phosphoribosyltransferase (rxn01544_c), EC 2.4.2.22, 2.4.2.8
   PRPP + XAN → PPi + H+ + XMP  (cytosol)
   Genes: 47715_._157_._peg_._2573 or 47715_._157_._peg_._2770

27. Xanthosine:orthophosphate ribosyltransferase (rxn01649_c), EC 2.4.2.-, 2.4.2.1
   Phosphate + Xanthosine ⇌ XAN + Ribose 1-phosphate  (cytosol)
   Genes: 47715_._157_._peg_._2815

28. inosine:phosphate alpha-D-ribosyltransferase (rxn01358_c), EC 2.4.2.1, 2.4.2.15
   Phosphate + Inosine ⇌ HYXN + Ribose 1-phosphate  (cytosol)
   Genes: 47715_._157_._peg_._2815

29. IMP:diphosphate phospho-D-ribosyltransferase (rxn00836_c), EC 2.4.2.8
   PRPP + HYXN → PPi + H+ + IMP  (cytosol)
   Genes: 47715_._157_._peg_._2573

30. Deoxyinosine:orthophosphate ribosyltransferase (rxn01985_c), EC 2.4.2.1, 2.4.2.4
   Phosphate + Deoxyinosine ⇌ HYXN + deoxyribose-1-phosphate  (cytosol)
   Genes: 47715_._157_._peg_._2815

31. Deoxyadenosine:orthophosphate ribosyltransferase (rxn01859_c), EC 2.4.2.1
   Phosphate + Deoxyadenosine ⇌ Adenine + deoxyribose-1-phosphate  (cytosol)
   Genes: 47715_._157_._peg_._2815

32. AMP:diphosphate phospho-D-ribosyltransferase (rxn00139_c), EC 2.4.2.7, 2.4.2.8
   PRPP + Adenine → PPi + AMP + H+  (cytosol)
   Genes: 47715_._157_._peg_._1481

33. Adenosine:phosphate alpha-D-ribosyltransferase (rxn01138_c), EC 2.4.2.1
   Phosphate + Adenosine ⇌ Adenine + Ribose 1-phosphate  (cytosol)
   Genes: 47715_._157_._peg_._2815

34. urate-3-ribonucleoside:phosphate D-ribosyltransferase (rxn06205_c), EC 2.4.2.16
   Phosphate + Urate-3-ribonucleoside ⇌ Urate + Ribose 1-phosphate  (cytosol)
   Genes: 47715_._157_._peg_._2531

35. 1-(5-Phosphoribosyl)-5-amino-4-carboxyimidazole:L-aspartate ligase (ADP-forming) (rxn03147_c), EC 6.3.2.6
   ATP + L-Aspartate + 5'-Phosphoribosyl-4-carboxy-5-aminoimidazole → ADP + Phosphate + H+ + SAICAR  (cytosol)
   Genes: 47715_._157_._peg_._1139 or 47715_._157_._peg_._2709

36. ATP:IDP phosphotransferase (rxn00515_c), EC 2.7.4.6
   ATP + IDP ⇌ ADP + ITP  (cytosol)
   Genes: 47715_._157_._peg_._2704

37. ADPribose ribophosphohydrolase (rxn00775_c), EC 3.6.1.-, 3.6.1.13, 3.6.1.21
   H2O + ADPribose → AMP + 2 H+ + ribose-5-phosphate  (cytosol)
   Genes: 47715_._157_._peg_._1125 or 47715_._157_._peg_._1775

38. ATP:deoxyadenosine 5'-phosphotransferase (rxn01508_c), EC 2.7.1.76
   ATP + Deoxyadenosine ⇌ ADP + H+ + dAMP  (cytosol)
   Genes: 47715_._157_._peg_._1465 and 47715_._157_._peg_._1465

39. ATP:dAMP phosphotransferase (rxn01127_c), EC 2.7.4.11, 2.7.4.3
   ATP + H+ + dAMP ⇌ ADP + dADP  (cytosol)
   Genes: 47715_._157_._peg_._2092

40. ATP:dADP phosphotransferase (rxn00839_c), EC 2.7.4.6
   ATP + dADP ⇌ ADP + dATP  (cytosol)
   Genes: 47715_._157_._peg_._2704

41. 2'-Deoxyadenosine 5'-diphosphate:oxidized-thioredoxin 2'-oxidoreductase (rxn05231_c), EC 1.17.4.1
   ADP + trdrd → H2O + dADP + trdox  (cytosol)
   Genes: (47715_._157_._peg_._1717 or 47715_._157_._peg_._1965) and 47715_._157_._peg_._1718 and 47715_._157_._peg_._3089

42. ATP:GTP 3'-diphosphotransferase (rxn00303_c), EC 2.7.6.5
   ATP + GTP ⇌ AMP + 2 H+ + Guanosine 5'-triphosphate,3'-diphosphate  (cytosol)
   Genes: 47715_._157_._peg_._1928 or 47715_._157_._peg_._1696

43. ATP diphosphate-lyase (cyclizing; 3',5'-cyclic-AMP-forming) (rxn00065_c), EC 4.6.1.1
   ATP → PPi + H+ + cAMP  (cytosol)
   Genes: 47715_._157_._peg_._1697 or 47715_._157_._peg_._1697

44. 2',3'-Cyclic AMP 3'-nucleotidohydrolase (rxn02521_c), EC 3.1.4.16
   H2O + 2',3'-Cyclic AMP → H+ + 3'-AMP  (cytosol)
   Genes: 47715_._157_._peg_._1793

45. 2',3'-Cyclic GMP 3'-nucleotidohydrolase (rxn03483_c), EC 3.1.4.16
   H2O + 2',3'-Cyclic GMP → H+ + Gp  (cytosol)
   Genes: 47715_._157_._peg_._1793

46. ATP:adenosine 5'-phosphotransferase (rxn00134_c), EC 2.7.1.20, 2.7.1.74
   ATP + Adenosine ⇌ ADP + AMP + H+  (cytosol)
   Genes: 47715_._157_._peg_._1202

47. 2'-Deoxyguanosine 5'-diphosphate:oxidized-thioredoxin 2'-oxidoreductase (rxn05233_c), EC 1.17.4.1
   GDP + trdrd → H2O + dGDP + trdox  (cytosol)
   Genes: (47715_._157_._peg_._1717 or 47715_._157_._peg_._1965) and 47715_._157_._peg_._1718 and 47715_._157_._peg_._3089

48. 5-Hydroxyisourate amidohydrolase (rxn04453_c), EC 3.5.2.17
   H2O + 5-Hydroxyisourate → H+ + 5-Hydroxy-2-oxo-4-ureido-2,5-dihydro-1H-imidazole-5-carboxylate  (cytosol)
   Genes: 47715_._157_._peg_._568

49. rxn04457 (rxn04457_c)
   5-Hydroxy-2-oxo-4-ureido-2,5-dihydro-1H-imidazole-5-carboxylate → CO2 + (R)-Allantoin  (cytosol)

50. Deoxyadenosine aminohydrolase (rxn01858_c), EC 3.5.4.4
   H2O + H+ + Deoxyadenosine → NH3 + Deoxyinosine  (cytosol)
   Genes: 47715_._157_._peg_._2530

51. Adenosine aminohydrolase (rxn01137_c), EC 3.5.4.4
   H2O + H+ + Adenosine → NH3 + Inosine  (cytosol)
   Genes: 47715_._157_._peg_._2530

52. 2'-Deoxyadenosine 5'-triphosphate:oxydized-thioredoxin 2'-oxidoreductase (rxn05232_c), EC 1.17.4.2
   ATP + trdrd → H2O + dATP + trdox  (cytosol)
   Genes: 47715_._157_._peg_._2185

Genes: 47715_._157_._peg_._2573, 47715_._157_._peg_._2192, 47715_._157_._peg_._2898, 47715_._157_._peg_._2815, 47715_._157_._peg_._2724, 47715_._157_._peg_._2773, 47715_._157_._peg_._1928, 47715_._157_._peg_._1687, 47715_._157_._peg_._2092, 47715_._157_._peg_._2185, 47715_._157_._peg_._1465, 47715_._157_._peg_._1481, 47715_._157_._peg_._1207, 47715_._157_._peg_._2710, 47715_._157_._peg_._171, 47715_._157_._peg_._2704, 47715_._157_._peg_._263, 47715_._157_._peg_._704, 47715_._157_._peg_._1139, 47715_._157_._peg_._2709, 47715_._157_._peg_._2770, 47715_._157_._peg_._2707, 47715_._157_._peg_._1125, 47715_._157_._peg_._1775, 47715_._157_._peg_._1286, 47715_._157_._peg_._2531, 47715_._157_._peg_._1717, 47715_._157_._peg_._1965, 47715_._157_._peg_._1718, 47715_._157_._peg_._3089, 47715_._157_._peg_._1696, 47715_._157_._peg_._1697, 47715_._157_._peg_._1793, 47715_._157_._peg_._1315, 47715_._157_._peg_._2840, 47715_._157_._peg_._1137, 47715_._157_._peg_._1138, 47715_._157_._peg_._1206, 47715_._157_._peg_._1202, 47715_._157_._peg_._568, 47715_._157_._peg_._3097, 47715_._157_._peg_._2530, 47715_._157_._peg_._2708